Path2Models BMID000000141738: Vitamin B6 metabolism
Organism: Xanthomonas axonopodis pv. citri (strain 306)
18 reactions and 13 genes.
The model assigns no subsystems; reactions are grouped by the KEGG pathway of their KEGG reaction, so a group may be only a fragment of its pathway. Arrows are two-way because the pipeline did not curate directions.

1. Pyridoxamine-5'-phosphate:oxygen oxidoreductase (deaminating), EC 1.4.3.5
   H2O + pyridoxamine 5'-phosphate(1-) + dioxygen ⇌ NH4(+) + pyridoxal 5'-phosphate + hydrogen peroxide  (intracellular)
   Genes: XAC3009 or MetaCyc_GH55_3009_MONOMER

2. Pyridoxamine:oxygen oxidoreductase (deaminating), EC 1.4.3.5
   H2O + dioxygen + pyridoxaminium(1+) ⇌ NH4(+) + hydrogen peroxide + pyridoxal  (intracellular)
   Genes: XAC3009

3. ATP:pyridoxal 5'-phosphotransferase, EC 2.7.1.35
   H(+) + pyridoxal 5'-phosphate + ADP ⇌ ATP + pyridoxal  (intracellular)
   Genes: XAC1524 or MetaCyc_GH55_1524_MONOMER

4. Pyridoxine:oxygen oxidoreductase (deaminating), EC 1.1.3.12, 1.4.3.5
   dioxygen + pyridoxine ⇌ hydrogen peroxide + pyridoxal  (intracellular)
   Genes: XAC3009

5. Pyridoxine:NADP+ 4-oxidoreductase, EC 1.1.1.65
   H(+) + pyridoxal + NADPH ⇌ pyridoxine + NADP(+)  (intracellular)
   Genes: XAC3009

6. ATP:pyridoxine 5'-phosphotransferase, EC 2.7.1.-, 2.7.1.35
   H(+) + pyridoxine 5'-phosphate(2-) + ADP ⇌ ATP + pyridoxine  (intracellular)
   Genes: XAC1524 or MetaCyc_GH55_1524_MONOMER

7. pyridoxine-5'-phosphate phosphohydrolase, EC 3.1.3.74
   H2O + pyridoxine 5'-phosphate(2-) ⇌ pyridoxine + phosphate  (intracellular)
   Genes: XAC1524

8. pyridoxal-5'-phosphate phosphohydrolase, EC 3.1.3.74
   pyridoxal + phosphate ⇌ pyridoxal 5'-phosphate + H2O  (intracellular)
   Genes: XAC1524

9. Pyridoxine 5-phosphate:oxygen oxidoreductase, EC 1.4.3.5
   dioxygen + pyridoxine 5'-phosphate(2-) ⇌ pyridoxal 5'-phosphate + hydrogen peroxide  (intracellular)
   Genes: XAC3009 or MetaCyc_GH55_3009_MONOMER

10. ATP:pyridoxal 5'-phosphotransferase, EC 2.7.1.35
   H(+) + pyridoxamine 5'-phosphate(1-) + ADP ⇌ ATP + pyridoxaminium(1+)  (intracellular)
   Genes: XAC1524 or MetaCyc_GH55_1524_MONOMER

11. pyridoxamine-5'-phosphate phosphohydrolase, EC 3.1.3.74
   H2O + pyridoxamine 5'-phosphate(1-) ⇌ pyridoxaminium(1+) + phosphate  (intracellular)
   Genes: XAC1524

12. pyridoxine 5'-phosphate synthase, EC 2.6.99.2
   H(+) + 2 H2O + pyridoxine 5'-phosphate(2-) + phosphate ⇌ 3-ammonio-2-oxopropyl phosphate(1-) + 1-deoxy-D-xylulose 5-phosphate(2-)  (intracellular)
   Genes: XAC0012 or MetaCyc_GH55_12_MONOMER

13. R07406, EC 1.1.1.262
   2 H(+) + (2S)-2-amino-3-oxo-4-(phosphonatooxy)butanoate ⇌ 3-ammonio-2-oxopropyl phosphate(1-) + CO(2)  (intracellular)

14. O-Phospho-4-hydroxy-L-threonine phospho-lyase (adding water), EC 4.2.3.1
   H2O + 4-(phosphonooxy)-L-threonine ⇌ 4-hydroxy-L-threonine + phosphate  (intracellular)
   Genes: XAC1823

15. NAD-dependent threonine 4-phosphate dehydrogenase, EC 1.1.1.262
   2 H(+) + NADH(2-) + (2S)-2-amino-3-oxo-4-(phosphonatooxy)butanoate ⇌ 4-(phosphonooxy)-L-threonine + NAD(+)  (intracellular)
   Genes: XAC0864 or MetaCyc_GH55_864_MONOMER

16. 4-phospho-D-erythronate:NAD+ 2-oxidoreductase, EC 1.1.1.290
   H(+) + NADH(2-) + (R)-3-hydroxy-2-oxo-4-(phosphonatoooxy)butanoate ⇌ 4-O-phosphonato-D-erythronate(3-) + NAD(+)  (intracellular)
   Genes: MetaCyc_GH55_1844_MONOMER

17. D-erythrose 4-phosphate:NAD+ oxidoreductase, EC 1.2.1.72
   H2O + D-erythrose 4-phosphate(2-) + NAD(+) ⇌ 2 H(+) + NADH(2-) + 4-O-phosphonato-D-erythronate(3-)  (intracellular)
   Genes: MetaCyc_GH55_3352_MONOMER

18. O-Phospho-4-hydroxy-L-threonine:2-oxoglutarate aminotransferase, EC 2.6.1.52
   2-oxoglutarate + 4-(phosphonooxy)-L-threonine ⇌ (R)-3-hydroxy-2-oxo-4-(phosphonatoooxy)butanoate + L-glutamate  (intracellular)
   Genes: XAC1648 or MetaCyc_GH55_1648_MONOMER

Genes: XAC3009, MetaCyc_GH55_3009_MONOMER, XAC1524, MetaCyc_GH55_1524_MONOMER, XAC1823, XAC0864, MetaCyc_GH55_864_MONOMER, XAC1648, MetaCyc_GH55_1648_MONOMER, XAC0012, MetaCyc_GH55_12_MONOMER, MetaCyc_GH55_1844_MONOMER, MetaCyc_GH55_3352_MONOMER